Phosphatidylethanolamine Biosynthesis PE(20:2(11Z,14Z)/20:3(5Z,8Z,11Z)) (SMP0071601, PW072617)

Organism: Mus musculus
Category: Metabolic
Propagated by homology from PW016348

Summary:
Phosphatidylethanolamines (PE) are a class of phospholipids that incorporate a phosphoric acid headgroup into a diacylglycerol backbone. They are the second most abundant phospholipid in eukaryotic cell membranes, and contrary to phosphatidylcholine, it is concentrated with phosphatidylserine in the cell membrane's inner leaflet. In the visualization, all enzymes that are dark green in colour are membrane-localized. The first pathway synthesizes phosphatidylethanolamine from ethanolamine via the Kennedy pathway. First, the cytosol-localized enzyme choline/ethanolamine kinase catalyzes the conversion of choline into phosphocholine. Second, choline-phosphate cytidylyltransferase, localized to the endoplasmic reticulum membrane, catalyzes the conversion of phosphocholine to CDP-choline. Last, choline/ethanolaminephosphotransferase catalyzes phosphatidylcholine biosynthesis from CDP-choline. It requires either magnesium or manganese ions as cofactors. Phosphatidylethanolamine is also synthesized from phosphatidylserine at the mitochondrial inner membrane by phosphatidylserine decarboxylase. Phosphatidylserine, itself, is synthesized using a base-exchange reaction with phosphatidylcholine. This reaction is catalyzed by phosphatidylserine synthase which is located in the endoplasmic reticulum membrane.

Reactions and transport:
1. L-Serine + PC(20:2(11Z,14Z)/20:3(5Z,8Z,11Z)) => Choline + PS(20:2(11Z,14Z)/20:3(5Z,8Z,11Z)); enzyme: Phosphatidylserine synthase 1 (Ptdss1); EC 2.7.8.-
2. Transport: PS(20:2(11Z,14Z)/20:3(5Z,8Z,11Z)) [Endoplasmic Reticulum Membrane] => PS(20:2(11Z,14Z)/20:3(5Z,8Z,11Z)) [Mitochondrial Inner Membrane]
3. PS(20:2(11Z,14Z)/20:3(5Z,8Z,11Z)) => PE(20:2(11Z,14Z)/20:3(5Z,8Z,11Z)) + Carbon dioxide; enzyme: Phosphatidylserine decarboxylase proenzyme, mitochondrial (Pisd)
4. Transport: PE(20:2(11Z,14Z)/20:3(5Z,8Z,11Z)) [Endoplasmic Reticulum Membrane] => PE(20:2(11Z,14Z)/20:3(5Z,8Z,11Z)) [Mitochondrial Inner Membrane]
5. Ethanolamine + Adenosine triphosphate => Adenosine diphosphate + Hydrogen Ion + O-Phosphoethanolamine; enzyme: Choline kinase alpha (Chka); EC 2.7.1.82
6. Cytidine triphosphate + O-Phosphoethanolamine => CDP-Ethanolamine + Pyrophosphate; enzyme: Ethanolamine-phosphate cytidylyltransferase (Pcyt2); EC 2.7.7.14
7. CDP-Ethanolamine + DG(20:2(11Z,14Z)/20:3(5Z,8Z,11Z)/0:0) => Cytidine monophosphate + PE(20:2(11Z,14Z)/20:3(5Z,8Z,11Z)); enzyme: Choline/ethanolaminephosphotransferase 1 (Cept1)

Linked pathways:
Phosphatidylcholine Biosynthesis via PC(20:2(11Z,14Z)/20:3(5Z,8Z,11Z))

Proteins:
Phosphatidylserine synthase 1 (Ptdss1, Q99LH2); Ethanolamine-phosphate cytidylyltransferase (Pcyt2, Q922E4); Choline kinase alpha (Chka, O54804); Choline/ethanolaminephosphotransferase 1 (Cept1, Q8BGS7); Phosphatidylserine decarboxylase proenzyme, mitochondrial (Pisd, Q8BSF4)

Metabolites:
Adenosine diphosphate; Adenosine triphosphate; CDP-Ethanolamine; Carbon dioxide; Choline; Cytidine monophosphate; Cytidine triphosphate; DG(20:2(11Z,14Z)/20:3(5Z,8Z,11Z)/0:0); Ethanolamine; Hydrogen Ion; L-Serine; O-Phosphoethanolamine; PC(20:2(11Z,14Z)/20:3(5Z,8Z,11Z)); PE(20:2(11Z,14Z)/20:3(5Z,8Z,11Z)); PS(20:2(11Z,14Z)/20:3(5Z,8Z,11Z)); Pyrophosphate